L-arginine biosynthesis III (via N-acetyl-L-citrulline) in Eubacterium ventriosum ATCC 27560
Subsystem of Generated by homology with MetaCyc database (JunGeng/Microbiota-D3), a genome-scale metabolic model of Eubacterium ventriosum ATCC 27560. It holds 4 reactions and 5 genes.

reaction | equation | compartment | EC | gene rule | PMID
arginosuccinate synthetase;argininosuccinate synthase | ATP + L-aspartate + L-citrulline → AMP + L-arginino-succinate + diphosphate + H+ | system | 6.3.4.5 | NQ558_RS11630 | -
argininosuccinate lyase;argininosuccinase | L-arginino-succinate ⇌ L-arginine + fumarate | system | 4.3.2.1 | argH | -
acetylornithine aminotransferase;acetylornithine transaminase;N-acetylornithine aminotransferase | 2-oxoglutarate + N-acetyl-L-ornithine ⇌ N-acetyl-L-glutamate 5-semialdehyde + L-glutamate | system | 2.6.1.11 | NQ558_RS11605 | -
carbamoyl phosphate synthase;carbamoyl-phosphate synthetase;carbamoyl phosphate synthetase;glutamine-dependent carbamoyl-phosphate synthase;carbamoyl-phosphate synthase (glutamine-hydrolysing) | 2 ATP + L-glutamine + hydrogencarbonate + H2O → 2 ADP + carbamoyl phosphate + L-glutamate + 2 H+ + phosphate | system | 6.3.5.5 | NQ558_RS07460 or carB | -

Genes: NQ558_RS11630, argH, NQ558_RS11605, NQ558_RS07460, carB